Metabolic pathways - Bacillus cereus NC7401 (part 2 of 8)
KEGG pathway bnc01100
Organism: Bacillus cereus NC7401 (Prokaryotes > Bacteria > Bacilli > Bacillus)
The steps and any description are KEGG's general ones. This genome's genes are matched to them by orthology.

Glycolysis (Embden-Meyerhof pathway), glucose => pyruvate (module M00001, complete in this genome):
6. D-Glyceraldehyde 3-phosphate <=> 3-Phospho-D-glyceroyl phosphate. D-Glyceraldehyde 3-phosphate + Orthophosphate + NAD+ <=> 3-Phospho-D-glyceroyl phosphate + NADH + H+ (R01061, EC 1.2.1.12, 1.2.1.59). Catalysed by glyceraldehyde 3-phosphate dehydrogenase (phosphorylating): BCN_5037; glyceraldehyde-3-phosphate dehydrogenase (NAD(P)+) (phosphorylating): BCN_4483. Alternatively: D-Glyceraldehyde 3-phosphate + Orthophosphate + NADP+ <=> 3-Phospho-D-glyceroyl phosphate + NADPH + H+ (R01063, EC 1.2.1.59). Catalysed by glyceraldehyde-3-phosphate dehydrogenase (NAD(P)+) (phosphorylating): BCN_4483.
7. 3-Phospho-D-glyceroyl phosphate <=> 3-Phospho-D-glycerate. ATP + 3-Phospho-D-glycerate <=> ADP + 3-Phospho-D-glyceroyl phosphate (R01512, EC 2.7.2.3). Catalysed by phosphoglycerate kinase: BCN_5036.
8. 3-Phospho-D-glycerate <=> 2-Phospho-D-glycerate. 2-Phospho-D-glycerate <=> 3-Phospho-D-glycerate (R01518, EC 5.4.2.11, 5.4.2.12). Catalysed by 2,3-bisphosphoglycerate-dependent phosphoglycerate mutase: BCN_1689, BCN_1990, BCN_2400, BCN_4866, BCN_P190; 2,3-bisphosphoglycerate-independent phosphoglycerate mutase: BCN_5034.
9. 2-Phospho-D-glycerate <=> Phosphoenolpyruvate. 2-Phospho-D-glycerate <=> Phosphoenolpyruvate + H2O (R00658, EC 4.2.1.11). Catalysed by enolase 1/2/3: BCN_5033.
10. Phosphoenolpyruvate <=> Pyruvate. ATP + Pyruvate <=> ADP + Phosphoenolpyruvate (R00200, EC 2.7.1.40). Catalysed by pyruvate kinase: BCN_3153, BCN_4500.

Histidine biosynthesis, PRPP => histidine (module M00026, complete in this genome):
1. 5-Phospho-alpha-D-ribose 1-diphosphate <=> 1-(5-Phospho-D-ribosyl)-ATP. 1-(5-Phospho-D-ribosyl)-ATP + Diphosphate <=> ATP + 5-Phospho-alpha-D-ribose 1-diphosphate (R01071, EC 2.4.2.17). Catalysed by ATP phosphoribosyltransferase: BCN_1383; ATP phosphoribosyltransferase regulatory subunit: BCN_1382.
2. 1-(5-Phospho-D-ribosyl)-ATP <=> Phosphoribosyl-AMP. 1-(5-Phospho-D-ribosyl)-ATP + H2O <=> Phosphoribosyl-AMP + Diphosphate (R04035, EC 3.6.1.31). Catalysed by phosphoribosyl-ATP pyrophosphohydrolase: BCN_1390.
3. Phosphoribosyl-AMP <=> 5-(5-Phospho-D-ribosylaminoformimino)-1-(5-phosphoribosyl)-imidazole-4-carboxamide. Phosphoribosyl-AMP + H2O <=> 5-(5-Phospho-D-ribosylaminoformimino)-1-(5-phosphoribosyl)-imidazole-4-carboxamide (R04037, EC 3.5.4.19). Catalysed by phosphoribosyl-AMP cyclohydrolase: BCN_1389.
4. 5-(5-Phospho-D-ribosylaminoformimino)-1-(5-phosphoribosyl)-imidazole-4-carboxamide <=> N-(5'-Phospho-D-1'-ribulosylformimino)-5-amino-1-(5''-phospho-D-ribosyl)-4-imidazolecarboxamide (R04640, EC 5.3.1.16). Catalysed by phosphoribosylformimino-5-aminoimidazole carboxamide ribotide isomerase: BCN_1387.
5. N-(5'-Phospho-D-1'-ribulosylformimino)-5-amino-1-(5''-phospho-D-ribosyl)-4-imidazolecarboxamide <=> D-erythro-1-(Imidazol-4-yl)glycerol 3-phosphate. N-(5'-Phospho-D-1'-ribulosylformimino)-5-amino-1-(5''-phospho-D-ribosyl)-4-imidazolecarboxamide + L-Glutamine <=> D-erythro-1-(Imidazol-4-yl)glycerol 3-phosphate + 1-(5'-Phosphoribosyl)-5-amino-4-imidazolecarboxamide + L-Glutamate (R04558, EC 4.3.2.10). Catalysed by imidazole glycerol-phosphate synthase subunit HisF: BCN_1388; imidazole glycerol-phosphate synthase subunit HisH: BCN_1386.
6. D-erythro-1-(Imidazol-4-yl)glycerol 3-phosphate <=> 3-(Imidazol-4-yl)-2-oxopropyl phosphate. D-erythro-1-(Imidazol-4-yl)glycerol 3-phosphate <=> 3-(Imidazol-4-yl)-2-oxopropyl phosphate + H2O (R03457, EC 4.2.1.19). Catalysed by imidazoleglycerol-phosphate dehydratase: BCN_1385.
7. 3-(Imidazol-4-yl)-2-oxopropyl phosphate <=> L-Histidinol phosphate. L-Histidinol phosphate + 2-Oxoglutarate <=> 3-(Imidazol-4-yl)-2-oxopropyl phosphate + L-Glutamate (R03243, EC 2.6.1.9). Catalysed by histidinol-phosphate aminotransferase: BCN_1498, BCN_2809.
8. L-Histidinol phosphate <=> L-Histidinol. L-Histidinol phosphate + H2O <=> L-Histidinol + Orthophosphate (R03013, EC 3.1.3.15). Catalysed by histidinol-phosphatase (PHP family): BCN_1391.
9. L-Histidinol <=> L-Histidinal. L-Histidinol + NAD+ <=> L-Histidinal + NADH + H+ (R03012, EC 1.1.1.23). Catalysed by histidinol dehydrogenase: BCN_1384.
10. L-Histidinal <=> L-Histidine. L-Histidinal + H2O + NAD+ <=> L-Histidine + NADH + H+ (R01163, EC 1.1.1.23). Catalysed by histidinol dehydrogenase: BCN_1384.

Lysine biosynthesis, acetyl-DAP pathway, aspartate => lysine (module M00525, complete in this genome):
1. L-Aspartate <=> 4-Phospho-L-aspartate. ATP + L-Aspartate <=> ADP + 4-Phospho-L-aspartate (R00480, EC 2.7.2.4). Catalysed by aspartate kinase: BCN_1741, BCN_3628.
2. 4-Phospho-L-aspartate <=> L-Aspartate 4-semialdehyde. L-Aspartate 4-semialdehyde + Orthophosphate + NADP+ <=> 4-Phospho-L-aspartate + NADPH + H+ (R02291, EC 1.2.1.11). Catalysed by aspartate-semialdehyde dehydrogenase: BCN_2350, BCN_3629.
3. L-Aspartate 4-semialdehyde <=> (2S,4S)-4-Hydroxy-2,3,4,5-tetrahydrodipicolinate. L-Aspartate 4-semialdehyde + Pyruvate <=> (2S,4S)-4-Hydroxy-2,3,4,5-tetrahydrodipicolinate + H2O (R10147, EC 4.3.3.7). Catalysed by 4-hydroxy-tetrahydrodipicolinate synthase: BCN_2694, BCN_3627.
4. (2S,4S)-4-Hydroxy-2,3,4,5-tetrahydrodipicolinate <=> 2,3,4,5-Tetrahydrodipicolinate. 2,3,4,5-Tetrahydrodipicolinate + NAD+ + H2O <=> (2S,4S)-4-Hydroxy-2,3,4,5-tetrahydrodipicolinate + NADH + H+ (R04198, EC 1.17.1.8). Catalysed by 4-hydroxy-tetrahydrodipicolinate reductase: BCN_1515. Alternatively: 2,3,4,5-Tetrahydrodipicolinate + NADP+ + H2O <=> (2S,4S)-4-Hydroxy-2,3,4,5-tetrahydrodipicolinate + NADPH + H+ (R04199, EC 1.17.1.8). Catalysed by 4-hydroxy-tetrahydrodipicolinate reductase: BCN_1515.
5. 2,3,4,5-Tetrahydrodipicolinate <=> N-Acetyl-L-2-amino-6-oxopimelate. 2,3,4,5-Tetrahydrodipicolinate + Acetyl-CoA + H2O <=> N-Acetyl-L-2-amino-6-oxopimelate + CoA (R04364, EC 2.3.1.89). Catalysed by tetrahydrodipicolinate N-acetyltransferase: BCN_3882.
6. N-Acetyl-L-2-amino-6-oxopimelate <=> N6-Acetyl-LL-2,6-diaminoheptanedioate. N6-Acetyl-LL-2,6-diaminoheptanedioate + 2-Oxoglutarate <=> N-Acetyl-L-2-amino-6-oxopimelate + L-Glutamate (R04467, EC 2.6.1.-). Catalysed by aminotransferase: BCN_3914.
7. N6-Acetyl-LL-2,6-diaminoheptanedioate <=> LL-2,6-Diaminoheptanedioate. N6-Acetyl-LL-2,6-diaminoheptanedioate + H2O <=> Acetate + LL-2,6-Diaminoheptanedioate (R02733, EC 3.5.1.47). Catalysed by N-acetyldiaminopimelate deacetylase: BCN_3881.
8. LL-2,6-Diaminoheptanedioate <=> meso-2,6-Diaminoheptanedioate (R02735, EC 5.1.1.7). Catalysed by diaminopimelate epimerase: BCN_4833.
9. meso-2,6-Diaminoheptanedioate <=> L-Lysine. meso-2,6-Diaminoheptanedioate <=> L-Lysine + CO2 (R00451, EC 4.1.1.20). Catalysed by diaminopimelate decarboxylase: BCN_1397.

Methionine biosynthesis, aspartate => homoserine => methionine (module M00017, complete in this genome):
1. L-Aspartate <=> 4-Phospho-L-aspartate. Reaction R00480 (BCN_1741, BCN_3628), as in step 1 of module M00525.
2. 4-Phospho-L-aspartate <=> L-Aspartate 4-semialdehyde. Reaction R02291 (BCN_2350, BCN_3629), as in step 2 of module M00525.
3. L-Aspartate 4-semialdehyde <=> L-Homoserine. L-Homoserine + NAD+ <=> L-Aspartate 4-semialdehyde + NADH + H+ (R01773, EC 1.1.1.3). Catalysed by homoserine dehydrogenase: BCN_1887, BCN_2478, BCN_5332. Alternatively: L-Homoserine + NADP+ <=> L-Aspartate 4-semialdehyde + NADPH + H+ (R01775, EC 1.1.1.3). Catalysed by homoserine dehydrogenase: BCN_1887, BCN_2478, BCN_5332.
4. L-Homoserine <=> O-Succinyl-L-homoserine. Succinyl-CoA + L-Homoserine <=> CoA + O-Succinyl-L-homoserine (R01777, EC 2.3.1.46). Catalysed by homoserine O-acetyltransferase/O-succinyltransferase: BCN_4640; homoserine O-succinyltransferase/O-acetyltransferase: BCN_5333.
5. O-Succinyl-L-homoserine <=> L-Cystathionine. O-Succinyl-L-homoserine + L-Cysteine <=> L-Cystathionine + Succinate (R03260, EC 2.5.1.48). Catalysed by cystathionine gamma-synthase: BCN_4168.
6. From the product of step 3: L-Homoserine <=> O-Phospho-L-homoserine. ATP + L-Homoserine <=> ADP + O-Phospho-L-homoserine (R01771, EC 2.7.1.39). Catalysed by homoserine kinase: BCN_1889.
7. O-Phospho-L-homoserine <=> L-Cystathionine. Reaction R13363. No gene is listed for this step.
8. L-Cystathionine <=> L-Homocysteine. L-Cystathionine + H2O <=> L-Homocysteine + Ammonia + Pyruvate (R01286, EC 4.4.1.13). Catalysed by cysteine-S-conjugate beta-lyase: BCN_4169; cysteine-S-conjugate beta-lyase: BCN_4802.
9. L-Homocysteine <=> L-Methionine. 5-Methyltetrahydrofolate + L-Homocysteine <=> Tetrahydrofolate + L-Methionine (R00946, EC 2.1.1.13). Catalysed by 5-methyltetrahydrofolate--homocysteine methyltransferase: BCN_4166; methionine synthase / methylenetetrahydrofolate reductase (NADH): BCN_4167. Alternatively: 5-Methyltetrahydropteroyltri-L-glutamate + L-Homocysteine <=> Tetrahydropteroyltri-L-glutamate + L-Methionine (R04405, EC 2.1.1.14). Catalysed by 5-methyltetrahydropteroyltriglutamate--homocysteine methyltransferase: BCN_3907.

Pimeloyl-ACP biosynthesis, BioC-BioH pathway, malonyl-ACP => pimeloyl-ACP (module M00572, complete in this genome):
1. Malonyl-[acyl-carrier protein] <=> Malonyl-[acp] methyl ester. S-Adenosyl-L-methionine + Malonyl-[acyl-carrier protein] <=> S-Adenosyl-L-homocysteine + Malonyl-[acp] methyl ester (R09543, EC 2.1.1.197). Catalysed by malonyl-CoA O-methyltransferase: BCN_4031.
2. Malonyl-[acp] methyl ester <=> 3-Ketoglutaryl-[acp] methyl ester. Malonyl-[acp] methyl ester + Malonyl-[acyl-carrier protein] <=> 3-Ketoglutaryl-[acp] methyl ester + CO2 + Acyl-carrier protein (R10115, EC 2.3.1.179). Catalysed by 3-oxoacyl-[acyl-carrier-protein] synthase II: BCN_1153.
3. 3-Ketoglutaryl-[acp] methyl ester <=> 3-Hydroxyglutaryl-[acp] methyl ester. 3-Ketoglutaryl-[acp] methyl ester + NADPH + H+ <=> 3-Hydroxyglutaryl-[acp] methyl ester + NADP+ (R10116, EC 1.1.1.100). Catalysed by 3-oxoacyl-[acyl-carrier protein] reductase: BCN_0171, BCN_3037, BCN_3156, BCN_3210, BCN_3365, BCN_3614, BCN_3680, BCN_4527.
4. 3-Hydroxyglutaryl-[acp] methyl ester <=> Enoylglutaryl-[acp] methyl ester. 3-Hydroxyglutaryl-[acp] methyl ester <=> Enoylglutaryl-[acp] methyl ester + H2O (R10117, EC 4.2.1.59). Catalysed by 3-hydroxyacyl-[acyl-carrier-protein] dehydratase: BCN_2759, BCN_5206.
5. Enoylglutaryl-[acp] methyl ester <=> Glutaryl-[acp] methyl ester. Enoylglutaryl-[acp] methyl ester + NADPH + H+ <=> Glutaryl-[acp] methyl ester + NADP+ (R10118, EC 1.3.1.10). Catalysed by enoyl-[acyl-carrier protein] reductase I: BCN_1197.
6. Glutaryl-[acp] methyl ester <=> 3-Ketopimeloyl-[acp] methyl ester. Glutaryl-[acp] methyl ester + Malonyl-[acyl-carrier protein] <=> 3-Ketopimeloyl-[acp] methyl ester + CO2 + Acyl-carrier protein (R10119, EC 2.3.1.179). Catalysed by 3-oxoacyl-[acyl-carrier-protein] synthase II: BCN_1153.
7. 3-Ketopimeloyl-[acp] methyl ester <=> 3-Hydroxypimeloyl-[acp] methyl ester. 3-Ketopimeloyl-[acp] methyl ester + NADPH + H+ <=> 3-Hydroxypimeloyl-[acp] methyl ester + NADP+ (R10120, EC 1.1.1.100). Catalysed by 3-oxoacyl-[acyl-carrier protein] reductase: BCN_0171, BCN_3037, BCN_3156, BCN_3210, BCN_3365, BCN_3614, BCN_3680, BCN_4527.
8. 3-Hydroxypimeloyl-[acp] methyl ester <=> Enoylpimeloyl-[acp] methyl ester. 3-Hydroxypimeloyl-[acp] methyl ester <=> Enoylpimeloyl-[acp] methyl ester + H2O (R10121, EC 4.2.1.59). Catalysed by 3-hydroxyacyl-[acyl-carrier-protein] dehydratase: BCN_2759, BCN_5206.
9. Enoylpimeloyl-[acp] methyl ester <=> Pimeloyl-[acyl-carrier protein] methyl ester. Enoylpimeloyl-[acp] methyl ester + NADPH + H+ <=> Pimeloyl-[acyl-carrier protein] methyl ester + NADP+ (R10122, EC 1.3.1.10). Catalysed by enoyl-[acyl-carrier protein] reductase I: BCN_1197.
10. Pimeloyl-[acyl-carrier protein] methyl ester <=> Pimeloyl-[acyl-carrier protein]. Pimeloyl-[acyl-carrier protein] methyl ester + H2O <=> Pimeloyl-[acyl-carrier protein] + Methanol (R09725, EC 3.1.1.85). Catalysed by pimeloyl-[acyl-carrier protein] methyl ester esterase: BCN_4032.

Riboflavin biosynthesis, plants and bacteria, GTP => riboflavin/FMN/FAD (module M00125, complete in this genome):
1. GTP <=> 2,5-Diamino-6-(5-phospho-D-ribosylamino)pyrimidin-4(3H)-one. GTP + 4 H2O <=> Formate + 2,5-Diamino-6-(5-phospho-D-ribosylamino)pyrimidin-4(3H)-one + 2 Orthophosphate (R00425, EC 3.5.4.25). Catalysed by 3,4-dihydroxy 2-butanone 4-phosphate synthase / GTP cyclohydrolase II: BCN_4027.
2. 2,5-Diamino-6-(5-phospho-D-ribosylamino)pyrimidin-4(3H)-one <=> 5-Amino-6-(5'-phosphoribosylamino)uracil. 2,5-Diamino-6-(5-phospho-D-ribosylamino)pyrimidin-4(3H)-one + H2O <=> 5-Amino-6-(5'-phosphoribosylamino)uracil + Ammonia (R03459, EC 3.5.4.26). Catalysed by diaminohydroxyphosphoribosylaminopyrimidine deaminase / 5-amino-6-(5-phosphoribosylamino)uracil reductase: BCN_4025.
3. 5-Amino-6-(5'-phosphoribosylamino)uracil <=> 5-Amino-6-(5'-phospho-D-ribitylamino)uracil. 5-Amino-6-(5'-phospho-D-ribitylamino)uracil + NADP+ <=> 5-Amino-6-(5'-phosphoribosylamino)uracil + NADPH + H+ (R03458, EC 1.1.1.193). Catalysed by diaminohydroxyphosphoribosylaminopyrimidine deaminase / 5-amino-6-(5-phosphoribosylamino)uracil reductase: BCN_4025.
4. 5-Amino-6-(5'-phospho-D-ribitylamino)uracil <=> 5-Amino-6-(1-D-ribitylamino)uracil. 5-Amino-6-(5'-phospho-D-ribitylamino)uracil + H2O <=> 5-Amino-6-(1-D-ribitylamino)uracil + Orthophosphate (R07280, EC 3.1.3.104). Catalysed by 5-amino-6-(5-phospho-D-ribitylamino)uracil phosphatase: BCN_1144.
5. New starting compound: D-Ribulose 5-phosphate <=> L-3,4-Dihydroxybutan-2-one 4-phosphate. D-Ribulose 5-phosphate <=> L-3,4-Dihydroxybutan-2-one 4-phosphate + Formate (R07281, EC 4.1.99.12). Catalysed by 3,4-dihydroxy 2-butanone 4-phosphate synthase / GTP cyclohydrolase II: BCN_4027.
6. 5-Amino-6-(1-D-ribitylamino)uracil + L-3,4-Dihydroxybutan-2-one 4-phosphate <=> 6,7-Dimethyl-8-(D-ribityl)lumazine. 5-Amino-6-(1-D-ribitylamino)uracil + L-3,4-Dihydroxybutan-2-one 4-phosphate <=> 6,7-Dimethyl-8-(D-ribityl)lumazine + 2 H2O + Orthophosphate (R04457, EC 2.5.1.78). Catalysed by 6,7-dimethyl-8-ribityllumazine synthase: BCN_4028.
7. 6,7-Dimethyl-8-(D-ribityl)lumazine <=> Riboflavin. 2 6,7-Dimethyl-8-(D-ribityl)lumazine <=> Riboflavin + 5-Amino-6-(1-D-ribitylamino)uracil (R00066, EC 2.5.1.9). Catalysed by riboflavin synthase: BCN_4026.
8. Riboflavin <=> FMN. ATP + Riboflavin <=> ADP + FMN (R00549, EC 2.7.1.26). Catalysed by riboflavin kinase / FMN adenylyltransferase: BCN_3637.
9. FMN <=> FAD. ATP + FMN <=> Diphosphate + FAD (R00161, EC 2.7.7.2). Catalysed by riboflavin kinase / FMN adenylyltransferase: BCN_3637.

Gluconeogenesis, oxaloacetate => fructose-6P (module M00003, complete in this genome):
1. Oxaloacetate <=> Phosphoenolpyruvate. ATP + Oxaloacetate <=> ADP + Phosphoenolpyruvate + CO2 (R00341, EC 4.1.1.49). Catalysed by phosphoenolpyruvate carboxykinase (ATP): BCN_4679.
2. Phosphoenolpyruvate <=> 2-Phospho-D-glycerate. Reaction R00658 (BCN_5033), as in step 9 of module M00001.
3. 2-Phospho-D-glycerate <=> 3-Phospho-D-glycerate. Reaction R01518 (BCN_1689, BCN_1990, BCN_2400, BCN_4866, BCN_P190, BCN_5034), as in step 8 of module M00001.
4. 3-Phospho-D-glycerate <=> 3-Phospho-D-glyceroyl phosphate. Reaction R01512 (BCN_5036), as in step 7 of module M00001.
5. 3-Phospho-D-glyceroyl phosphate <=> D-Glyceraldehyde 3-phosphate. Reaction R01061 (BCN_5037, BCN_4483), as in step 6 of module M00001. Alternatively: Reaction R01063 (BCN_4483), as in step 6 of module M00001.
6. D-Glyceraldehyde 3-phosphate <=> Glycerone phosphate. Reaction R01015 (BCN_5035), as in step 5 of module M00001.
7. Glycerone phosphate + D-Glyceraldehyde 3-phosphate <=> D-Fructose 1,6-bisphosphate. Reaction R01068 (BCN_5265), as in step 4 of module M00001.
8. D-Fructose 1,6-bisphosphate <=> D-Fructose 6-phosphate. D-Fructose 1,6-bisphosphate + H2O <=> D-Fructose 6-phosphate + Orthophosphate (R00762, EC 3.1.3.11). Catalysed by fructose-1,6-bisphosphatase II: BCN_4857, BCN_5263.

Menaquinone biosynthesis, chorismate (+ polyprenyl-PP) => menaquinol (module M00116, complete in this genome):
1. Chorismate <=> Isochorismate (R01717, EC 5.4.4.2). Catalysed by isochorismate synthase: BCN_2290; menaquinone-specific isochorismate synthase: BCN_4774.
2. Isochorismate <=> 2-Succinyl-5-enolpyruvyl-6-hydroxy-3-cyclohexene-1-carboxylate. Isochorismate + 2-Oxoglutarate <=> 2-Succinyl-5-enolpyruvyl-6-hydroxy-3-cyclohexene-1-carboxylate + CO2 (R08165, EC 2.2.1.9). Catalysed by 2-succinyl-5-enolpyruvyl-6-hydroxy-3-cyclohexene-1-carboxylate synthase: BCN_4773.
3. 2-Succinyl-5-enolpyruvyl-6-hydroxy-3-cyclohexene-1-carboxylate <=> (1R,6R)-6-Hydroxy-2-succinylcyclohexa-2,4-diene-1-carboxylate. 2-Succinyl-5-enolpyruvyl-6-hydroxy-3-cyclohexene-1-carboxylate <=> (1R,6R)-6-Hydroxy-2-succinylcyclohexa-2,4-diene-1-carboxylate + Pyruvate (R08166, EC 4.2.99.20). Catalysed by 2-succinyl-6-hydroxy-2,4-cyclohexadiene-1-carboxylate synthase: BCN_4772.
4. (1R,6R)-6-Hydroxy-2-succinylcyclohexa-2,4-diene-1-carboxylate <=> 2-Succinylbenzoate. 2-Succinylbenzoate + H2O <=> (1R,6R)-6-Hydroxy-2-succinylcyclohexa-2,4-diene-1-carboxylate (R04031, EC 4.2.1.113). Catalysed by o-succinylbenzoate synthase: BCN_4769.
5. 2-Succinylbenzoate <=> 2-Succinylbenzoyl-CoA. ATP + 2-Succinylbenzoate + CoA <=> AMP + Diphosphate + 2-Succinylbenzoyl-CoA (R04030, EC 6.2.1.26). Catalysed by o-succinylbenzoate---CoA ligase: BCN_4770.
6. 2-Succinylbenzoyl-CoA <=> 1,4-Dihydroxy-2-naphthoyl-CoA. 2-Succinylbenzoyl-CoA <=> 1,4-Dihydroxy-2-naphthoyl-CoA + H2O (R07263, EC 4.1.3.36). Catalysed by naphthoate synthase: BCN_4771.
7. 1,4-Dihydroxy-2-naphthoyl-CoA <=> 1,4-Dihydroxy-2-naphthoate. 1,4-Dihydroxy-2-naphthoyl-CoA + H2O <=> 1,4-Dihydroxy-2-naphthoate + CoA (R07262, EC 3.1.2.28). Catalysed by 1,4-dihydroxy-2-naphthoyl-CoA hydrolase: BCN_4812.
8. 1,4-Dihydroxy-2-naphthoate + all-trans-Polyprenyl diphosphate <=> Demethylmenaquinol. all-trans-Polyprenyl diphosphate + 1,4-Dihydroxy-2-naphthoate <=> Demethylmenaquinol + Diphosphate + CO2 (R10757, EC 2.5.1.74). Catalysed by 1,4-dihydroxy-2-naphthoate polyprenyltransferase: BCN_3005, BCN_4775.
9. Demethylmenaquinol <=> Menaquinol. Demethylmenaquinol + S-Adenosyl-L-methionine <=> Menaquinol + S-Adenosyl-L-homocysteine (R09736, EC 2.1.1.163). Catalysed by demethylmenaquinone methyltransferase / 2-methoxy-6-polyprenyl-1,4-benzoquinol methylase: BCN_1493.

C5 isoprenoid biosynthesis, non-mevalonate pathway (module M00096, complete in this genome):
1. D-Glyceraldehyde 3-phosphate + Pyruvate <=> 1-Deoxy-D-xylulose 5-phosphate. Pyruvate + D-Glyceraldehyde 3-phosphate <=> 1-Deoxy-D-xylulose 5-phosphate + CO2 (R05636, EC 2.2.1.7). Catalysed by 1-deoxy-D-xylulose-5-phosphate synthase: BCN_4090.
2. 1-Deoxy-D-xylulose 5-phosphate <=> 2-C-Methyl-D-erythritol 4-phosphate. 2-C-Methyl-D-erythritol 4-phosphate + NADP+ <=> 1-Deoxy-D-xylulose 5-phosphate + NADPH + H+ (R05688, EC 1.1.1.267). Catalysed by 1-deoxy-D-xylulose-5-phosphate reductoisomerase: BCN_3650.
3. 2-C-Methyl-D-erythritol 4-phosphate <=> 4-(Cytidine 5'-diphospho)-2-C-methyl-D-erythritol. 2-C-Methyl-D-erythritol 4-phosphate + CTP <=> 4-(Cytidine 5'-diphospho)-2-C-methyl-D-erythritol + Diphosphate (R05633, EC 2.7.7.60). Catalysed by 2-C-methyl-D-erythritol 4-phosphate cytidylyltransferase: BCN_0085.
4. 4-(Cytidine 5'-diphospho)-2-C-methyl-D-erythritol <=> 2-Phospho-4-(cytidine 5'-diphospho)-2-C-methyl-D-erythritol. 4-(Cytidine 5'-diphospho)-2-C-methyl-D-erythritol + ATP <=> 2-Phospho-4-(cytidine 5'-diphospho)-2-C-methyl-D-erythritol + ADP (R05634, EC 2.7.1.148). Catalysed by 4-diphosphocytidyl-2-C-methyl-D-erythritol kinase: BCN_0042.
5. 2-Phospho-4-(cytidine 5'-diphospho)-2-C-methyl-D-erythritol <=> 2-C-Methyl-D-erythritol 2,4-cyclodiphosphate. 2-Phospho-4-(cytidine 5'-diphospho)-2-C-methyl-D-erythritol <=> 2-C-Methyl-D-erythritol 2,4-cyclodiphosphate + CMP (R05637, EC 4.6.1.12). Catalysed by 2-C-methyl-D-erythritol 2,4-cyclodiphosphate synthase: BCN_0086.
6. 2-C-Methyl-D-erythritol 2,4-cyclodiphosphate <=> 1-Hydroxy-2-methyl-2-butenyl 4-diphosphate. 2-C-Methyl-D-erythritol 2,4-cyclodiphosphate + 2 Reduced ferredoxin <=> 1-Hydroxy-2-methyl-2-butenyl 4-diphosphate + H2O + 2 Oxidized ferredoxin (R08689, EC 1.17.7.1). Catalysed by (E)-4-hydroxy-3-methylbut-2-enyl-diphosphate synthase: BCN_4191. Alternatively: 1-Hydroxy-2-methyl-2-butenyl 4-diphosphate + H2O + Oxidized flavodoxin <=> 2-C-Methyl-D-erythritol 2,4-cyclodiphosphate + Reduced flavodoxin (R10859, EC 1.17.7.3). Catalysed by (E)-4-hydroxy-3-methylbut-2-enyl-diphosphate synthase: BCN_4191.
7. 1-Hydroxy-2-methyl-2-butenyl 4-diphosphate <=> Isopentenyl diphosphate. 1-Hydroxy-2-methyl-2-butenyl 4-diphosphate + 2 Reduced ferredoxin + 2 H+ <=> Isopentenyl diphosphate + 2 Oxidized ferredoxin + H2O (R05884, EC 1.17.7.4). Catalysed by 4-hydroxy-3-methylbut-2-en-1-yl diphosphate reductase: BCN_4200.
8. Isopentenyl diphosphate <=> Dimethylallyl diphosphate (R01123, EC 5.3.3.2). Catalysed by isopentenyl-diphosphate Delta-isomerase: BCN_1478.

Heme biosynthesis, bacteria, glutamyl-tRNA => coproporphyrin III => heme (module M00926, complete in this genome):
1. L-Glutamyl-tRNA(Glu) <=> (S)-4-Amino-5-oxopentanoate. L-Glutamyl-tRNA(Glu) + NADPH + H+ <=> (S)-4-Amino-5-oxopentanoate + tRNA(Glu) + NADP+ (R04109, EC 1.2.1.70). Catalysed by glutamyl-tRNA reductase: BCN_4376.
2. (S)-4-Amino-5-oxopentanoate <=> 5-Aminolevulinate. 5-Aminolevulinate <=> (S)-4-Amino-5-oxopentanoate (R02272, EC 5.4.3.8). Catalysed by glutamate-1-semialdehyde 2,1-aminomutase: BCN_0508, BCN_4371.
3. 5-Aminolevulinate <=> Porphobilinogen. 2 5-Aminolevulinate <=> Porphobilinogen + 2 H2O (R00036, EC 4.2.1.24). Catalysed by porphobilinogen synthase: BCN_4372.
4. Porphobilinogen <=> Hydroxymethylbilane. 4 Porphobilinogen + H2O <=> Hydroxymethylbilane + 4 Ammonia (R00084, EC 2.5.1.61). Catalysed by hydroxymethylbilane synthase: BCN_4374.
5. Hydroxymethylbilane <=> Uroporphyrinogen III. Hydroxymethylbilane <=> Uroporphyrinogen III + H2O (R03165, EC 4.2.1.75). Catalysed by uroporphyrinogen-III synthase: BCN_4373; uroporphyrinogen III methyltransferase / synthase: BCN_2103.
6. Uroporphyrinogen III <=> Coproporphyrinogen III. Uroporphyrinogen III <=> Coproporphyrinogen III + 4 CO2 (R03197, EC 4.1.1.37). Catalysed by uroporphyrinogen decarboxylase: BCN_1047.
7. Coproporphyrinogen III <=> Coproporphyrin III. Coproporphyrinogen III + 3 Oxygen <=> Coproporphyrin III + 3 Hydrogen peroxide (R04178, EC 1.3.3.15). Catalysed by protoporphyrinogen/coproporphyrinogen III oxidase: BCN_1049, BCN_2338.
8. Coproporphyrin III <=> Fe-coproporphyrin III. Fe-coproporphyrin III + 2 H+ <=> Coproporphyrin III + Fe2+ (R11329, EC 4.99.1.9). Catalysed by protoporphyrin/coproporphyrin ferrochelatase: BCN_1048, BCN_1130.
9. Fe-coproporphyrin III <=> Heme. Fe-coproporphyrin III + 2 Hydrogen peroxide <=> Heme + 2 CO2 + 4 H2O (R11522, EC 1.3.98.5). Catalysed by hydrogen peroxide-dependent heme synthase: BCN_5316.

Deoxyribonucleotide biosynthesis, ADP/GDP/CDP/UDP => dATP/dGTP/dCTP/dUTP (module M00053, complete in this genome):
1. ADP <=> dADP. dADP + Thioredoxin disulfide + H2O <=> Thioredoxin + ADP (R02017, EC 1.17.4.1). Catalysed by ribonucleoside-diphosphate reductase alpha chain: BCN_1327, BCN_1328; ribonucleoside-diphosphate reductase beta chain: BCN_1329.
2. dADP <=> dATP. ATP + dADP <=> ADP + dATP (R01137, EC 2.7.4.6). Catalysed by nucleoside-diphosphate kinase: BCN_1495.
3. New starting compound: GDP <=> dGDP. dGDP + Thioredoxin disulfide + H2O <=> GDP + Thioredoxin (R02019, EC 1.17.4.1). Catalysed by ribonucleoside-diphosphate reductase alpha chain: BCN_1327, BCN_1328; ribonucleoside-diphosphate reductase beta chain: BCN_1329.
4. dGDP <=> dGTP. ATP + dGDP <=> ADP + dGTP (R01857, EC 2.7.4.6). Catalysed by nucleoside-diphosphate kinase: BCN_1495.
5. New starting compound: CDP <=> dCDP. dCDP + Thioredoxin disulfide + H2O <=> Thioredoxin + CDP (R02024, EC 1.17.4.1). Catalysed by ribonucleoside-diphosphate reductase alpha chain: BCN_1327, BCN_1328; ribonucleoside-diphosphate reductase beta chain: BCN_1329.
6. dCDP <=> dCTP. ATP + dCDP <=> ADP + dCTP (R02326, EC 2.7.4.6). Catalysed by nucleoside-diphosphate kinase: BCN_1495.
7. New starting compound: UDP <=> dUDP. dUDP + Thioredoxin disulfide + H2O <=> Thioredoxin + UDP (R02018, EC 1.17.4.1). Catalysed by ribonucleoside-diphosphate reductase alpha chain: BCN_1327, BCN_1328; ribonucleoside-diphosphate reductase beta chain: BCN_1329.
8. dUDP <=> dUTP. ATP + dUDP <=> ADP + dUTP (R02331, EC 2.7.4.6). Catalysed by nucleoside-diphosphate kinase: BCN_1495.

Siroheme biosynthesis, glutamyl-tRNA => siroheme (module M00846, complete in this genome):
1. L-Glutamyl-tRNA(Glu) <=> (S)-4-Amino-5-oxopentanoate. Reaction R04109 (BCN_4376), as in step 1 of module M00926.
2. (S)-4-Amino-5-oxopentanoate <=> 5-Aminolevulinate. Reaction R02272 (BCN_0508, BCN_4371), as in step 2 of module M00926.
3. 5-Aminolevulinate <=> Porphobilinogen. Reaction R00036 (BCN_4372), as in step 3 of module M00926.
4. Porphobilinogen <=> Hydroxymethylbilane. Reaction R00084 (BCN_4374), as in step 4 of module M00926.
5. Hydroxymethylbilane <=> Uroporphyrinogen III. Reaction R03165 (BCN_4373, BCN_2103), as in step 5 of module M00926.
6. Uroporphyrinogen III <=> Precorrin 2. 2 S-Adenosyl-L-methionine + Uroporphyrinogen III <=> 2 S-Adenosyl-L-homocysteine + Precorrin 2 (R03194, EC 2.1.1.107). Catalysed by uroporphyrin-III C-methyltransferase: BCN_1404; uroporphyrinogen III methyltransferase / synthase: BCN_2103.
7. Precorrin 2 <=> Sirohydrochlorin. Precorrin 2 + NAD+ <=> Sirohydrochlorin + NADH + H+ (R03947, EC 1.3.1.76). Catalysed by precorrin-2 dehydrogenase: BCN_1406, BCN_2101.
8. Sirohydrochlorin <=> Siroheme. Siroheme + 2 H+ <=> Fe2+ + Sirohydrochlorin (R02864, EC 4.99.1.4). Catalysed by sirohydrochlorin ferrochelatase: BCN_1405.

PreQ1 biosynthesis, GTP => 7-Aminomethyl-7-deazaguanine (module M00988, complete in this genome):
1. GTP <=> Formamidopyrimidine nucleoside triphosphate. Reaction R00428 (BCN_1491), as in step 1 of module M00126.
2. Formamidopyrimidine nucleoside triphosphate <=> 2,5-Diaminopyrimidine nucleoside triphosphate. Reaction R05046 (BCN_1491), as in step 2 of module M00126.
3. 2,5-Diaminopyrimidine nucleoside triphosphate <=> 2,5-Diamino-6-(5'-triphosphoryl-3',4'-trihydroxy-2'-oxopentyl)-amino-4-oxopyrimidine. Reaction R05048 (BCN_1491), as in step 3 of module M00126.
4. 2,5-Diamino-6-(5'-triphosphoryl-3',4'-trihydroxy-2'-oxopentyl)-amino-4-oxopyrimidine <=> 7,8-Dihydroneopterin 3'-triphosphate. Reaction R04639 (BCN_1491), as in step 4 of module M00126.
5. 7,8-Dihydroneopterin 3'-triphosphate <=> 6-Carboxy-5,6,7,8-tetrahydropterin. 7,8-Dihydroneopterin 3'-triphosphate + H2O <=> 6-Carboxy-5,6,7,8-tetrahydropterin + Acetaldehyde + Triphosphate (R09959, EC 4.1.2.50). Catalysed by 6-pyruvoyltetrahydropterin/6-carboxytetrahydropterin synthase: BCN_1316.
6. 6-Carboxy-5,6,7,8-tetrahydropterin <=> 7-Carboxy-7-carbaguanine. 6-Carboxy-5,6,7,8-tetrahydropterin <=> 7-Carboxy-7-carbaguanine + Ammonia (R10002, EC 4.3.99.3). Catalysed by 7-carboxy-7-deazaguanine synthase: BCN_1317.
7. 7-Carboxy-7-carbaguanine <=> 7-Cyano-7-carbaguanine. 2 ATP + Ammonia + 7-Carboxy-7-carbaguanine <=> 2 AMP + 2 Diphosphate + 7-Cyano-7-carbaguanine (R09978, EC 6.3.4.20). Catalysed by 7-cyano-7-deazaguanine synthase: BCN_1315.
8. 7-Cyano-7-carbaguanine <=> 7-Aminomethyl-7-carbaguanine. 7-Aminomethyl-7-carbaguanine + 2 NADP+ <=> 7-Cyano-7-carbaguanine + 2 NADPH + 2 H+ (R07605, EC 1.7.1.13). Catalysed by 7-cyano-7-deazaguanine reductase: BCN_1318.

Methylcitrate cycle (module M00982, complete in this genome):
1. Oxaloacetate + Propanoyl-CoA <=> 2-Methylcitrate. 2-Methylcitrate + CoA <=> Propanoyl-CoA + Oxaloacetate + H2O (R00931, EC 2.3.3.5). Catalysed by 2-methylcitrate synthase: BCN_4495.
2. 2-Methylcitrate <=> 2-Methyl-trans-aconitate. Reaction R11263. No gene is listed for this step.
3. 2-Methyl-trans-aconitate <=> (Z)-But-2-ene-1,2,3-tricarboxylate. Reaction R11264. No gene is listed for this step.
* Alternative to steps 2-3: 2-Methylcitrate <=> (Z)-But-2-ene-1,2,3-tricarboxylate. 2-Methylcitrate <=> (Z)-But-2-ene-1,2,3-tricarboxylate + H2O (R04424, EC 4.2.1.79). Catalysed by 2-methylcitrate dehydratase: BCN_2272.
4. (Z)-But-2-ene-1,2,3-tricarboxylate <=> (2S,3R)-3-Hydroxybutane-1,2,3-tricarboxylate. (2S,3R)-3-Hydroxybutane-1,2,3-tricarboxylate <=> (Z)-But-2-ene-1,2,3-tricarboxylate + H2O (R04425, EC 4.2.1.99). Catalysed by aconitate hydratase A / 2-methylisocitrate dehydratase: BCN_3424.
5. (2S,3R)-3-Hydroxybutane-1,2,3-tricarboxylate <=> Succinate. (2S,3R)-3-Hydroxybutane-1,2,3-tricarboxylate <=> Pyruvate + Succinate (R00409, EC 4.1.3.30). Catalysed by isocitrate/methylisocitrate lyase: BCN_1105; methylisocitrate lyase: BCN_2273.
6. Succinate <=> Fumarate. Reaction R02164 (BCN_4420, BCN_4419, BCN_4421), as in step 8 of module M00009.
7. Fumarate <=> (S)-Malate. Reaction R01082 (BCN_0460, BCN_1707), as in step 9 of module M00009.
8. (S)-Malate <=> Oxaloacetate. Reaction R00342 (BCN_4493), as in step 10 of module M00009. Alternatively: Reaction R00361 (BCN_2819), as in step 10 of module M00009.

Shikimate pathway, phosphoenolpyruvate + erythrose-4P => chorismate (module M00022, complete in this genome):
1. Phosphoenolpyruvate + D-Erythrose 4-phosphate <=> 2-Dehydro-3-deoxy-D-arabino-heptonate 7-phosphate. Phosphoenolpyruvate + D-Erythrose 4-phosphate + H2O <=> 2-Dehydro-3-deoxy-D-arabino-heptonate 7-phosphate + Orthophosphate (R01826, EC 2.5.1.54). Catalysed by 3-deoxy-7-phosphoheptulonate synthase / chorismate mutase: BCN_2811.
2. 2-Dehydro-3-deoxy-D-arabino-heptonate 7-phosphate <=> 3-Dehydroquinate. 2-Dehydro-3-deoxy-D-arabino-heptonate 7-phosphate <=> 3-Dehydroquinate + Orthophosphate (R03083, EC 4.2.3.4). Catalysed by 3-dehydroquinate synthase: BCN_1497.
3. 3-Dehydroquinate <=> 3-Dehydroshikimate. 3-Dehydroquinate <=> 3-Dehydroshikimate + H2O (R03084, EC 4.2.1.10). Catalysed by 3-dehydroquinate dehydratase II: BCN_4113.
